Fluorobenzoate degradation in Lwoffella lincolnii
Subsystem of 90241.3 (emmamglass/ProbioticsAndWomensHealth), a genome-scale metabolic model of Lwoffella lincolnii. It holds 7 reactions and 4 genes.
The model file names no subsystems; reactions are grouped by the subsystem or pathway that their identifiers have in BiGG, VMH, KEGG or MetaCyc, so a group may be only a fragment of its pathway.
Gene identifiers with a prefix, such as psyg:AK825_05005, appear to be sequence matches in KEGG and can belong to other species.

1. 4-fluorobenzoate,NADH:oxygen oxidoreductase (1,2-hydroxylating) (rxn07898_c), EC 1.14.12.10
   4-Fluorobenzoate + NADH + O2 + H+ <-> 4-Fluorocyclohexadiene-cis,cis-1,2-diol-1-carboxylate + NAD  (cytosol)
   Genes: psyg:AK825_05005 or bstl:BBJ41_36460

2. 2-fluorobenzoate,NADH:oxygen oxidoreductase (1,2-hydroxylating) (rxn07889_c), EC 1.14.12.10
   2-Fluorobenzoate + NADH + O2 + H+ <-> 2-Fluorocyclohexadiene-cis,cis-1,2-diol-1-carboxylate + NAD  (cytosol)
   Genes: psyg:AK825_05005 or bstl:BBJ41_36460

3. 3-fluorobenzoate,NADH:oxygen oxidoreductase (1,2-hydroxylating) (rxn07896_c), EC 1.14.12.10
   3-Fluorobenzoate + NADH + O2 + H+ <-> 3-Fluorocyclohexadiene-cis,cis-1,2-diol-1-carboxylate + NAD  (cytosol)
   Genes: psyg:AK825_05005 or bstl:BBJ41_36460

4. 2-fluorobenzoate,NADH:oxygen oxidoreductase (1,2-hydroxylating) (rxn07890_c), EC 1.14.12.10
   NADH + O2 + H+ + 2-Fluorobenzoate <-> 6-Fluorocyclohexadiene-cis,cis-1,2-diol-1-carboxylate + NAD  (cytosol)
   Genes: psyg:AK825_05005 or bstl:BBJ41_36460

5. 3-fluorobenzoate,NADH:oxygen oxidoreductase (1,2-hydroxylating) (rxn07897_c), EC 1.14.12.10
   NADH + O2 + H+ + 3-Fluorobenzoate <-> 5-Fluorocyclohexadiene-cis,cis-1,2-diol-1-carboxylate + NAD  (cytosol)
   Genes: psyg:AK825_05005 or bstl:BBJ41_36460

6. 5-fluoromuconolactone lactonohydrolase (rxn07908_c), EC 3.1.1.45
   5-Fluoromuconolactone + H2O <-> F- + 2 H+ + Maleylacetate  (cytosol)
   Genes: theu:HPC62_20470 or xba:C7S18_18470

7. 4-fluoromuconolactone lactonohydrolase (rxn07909_c), EC 3.1.1.45
   4-Fluoromuconolactone + H2O <-> 2 H+ + F- + Maleylacetate  (cytosol)
   Genes: theu:HPC62_20470 or xba:C7S18_18470

Genes: psyg:AK825_05005, bstl:BBJ41_36460, theu:HPC62_20470, xba:C7S18_18470